L_lactis_3A (DriesClose/Validation-PaRMMoSaHN): Exchange and demand reactions
Organism: an organism or community that the file does not name
190 reactions.

Boundary reactions, extracellular space, leaves the system: TRHL; Taurocholate; Taurine; Cholate; Glycochenodeoxycholate; Chenodiol; Taurochenodeoxycholate; Glycocholate; Heme; Ornithine; Choline; D-Ribose; Galactose; Putrescine; Xylose; Maltose; L-Arabinose; Spermidine; BET; Cytidine; Uridine; Guanosine; L-Malate; Citrate; Inosine; Adenosine; Pyruvate; N-Acetyl-D-glucosamine; D-Alanine; Arsenite; Cd2+; CELB; Formate; D-Fructose; Fumarate; GABA; GLUM; GLCN; Glycerol-3-phosphate; Glycerol; LACT; L-Lactate; Amylotriose; D-Mannose; D-Mannitol; Propionate; Puromycin; L-Rhamnose; Salicin; Sorbitol; D-Serine; Succinate; Sucrose; D-Galacturonate; Xanthosine; Butyrate; Ribitol; L-Fucose; L-Ascorbate; Deoxyguanosine; D-Lactate; Deoxyuridine; Decanoate; ddca; Myristic acid; tetradecenoate; Palmitate; hexadecenoate; ocdca; octadecenoate; Hexanoate; octanoate; H2; Hg2+; L-Idonate; kdo2-lipid a; Maltotetraose; S-Adenosyl-L-methionine; Pb; 4-Hydroxyphenylacetate; D-Arabinose; CoA; Maltoheptaose; Maltodextrin; Xylitol; Agmatine; Oxalate; NAD; mql7; Menaquinone 7; methymenaquinol 7; methylmenaquinone 7; Stachyose; (2,1-beta-D-fructan); Deoxycholate; beta-Lactose; Lacto-N-biose; Folate; Maltotridecaose-e0; Maltooctaose-e0; Maltohexaose-e0; Maltoundecaose-e0; N-Acetyl-D-chondrosamine; (5beta,7alpha,12alpha)-7,12-dihydroxy-3-oxocholan-24-oate; (3beta,5beta,7alpha,12alpha)-3,7,12-trihydroxycholan-24-oate; Cellotetraose; Cellulose-e0; Xylan-b-1-4-e0; CO2; 5-Methylthio-D-ribose; Urea; (R)-1,2-Propanediol; 1,2-Propanediol; Acetaldehyde; HCN; DMSO; Methyl sulfide; Ethanol; Formaldehyde; D-Glyceraldehyde; H2O2; H2S; indol; Nitrous oxide; NO; Propanal; (CH3)3NO; MTTL; Methane; CO; Methanol; N2; hn; n-Butanol; Acetone; 1,3-Propanediol.
Boundary reactions, extracellular space, both ways: H2O; Glycine; Phosphate; L-Glutamate; D-Glucose; Mn2+; Zn2+; L-Lysine; L-Aspartate; L-Arginine; L-Glutamine; L-Histidine; L-Proline; Co2+; L-Valine; L-Threonine; Nitrate; Ni2+; Thiamin; fe3; H+; Uracil; XAN; Na+; L-Alanine; L-Methionine; BIOT; Riboflavin; L-Cysteine; L-Leucine; L-Isoleucine; L-Tyrosine; L-Phenylalanine; L-Serine; NH3; L-Asparagine; Ca2+; Cu2+; Fe2+; L-Inositol; K+; Molybdate; Sulfate; L-Tryptophan; Cl-; Mg; Niacin; O2; Acetate; Tetrahydrofolate; PAN; GSH.
Boundary reactions, cytosol, leaves the system: p-Cresol; Biomass.